119602.564 (emmamglass/PATHGENN): Metabolism of xenobiotics by cytochrome P450
Organism: Streptococcus dysgalactiae subsp. equisimilis
21 reactions and 6 genes.
The model file names no subsystems; reactions are grouped by the subsystem or pathway that their identifiers have in BiGG, VMH, KEGG or MetaCyc, so a group may be only a fragment of its pathway.
The model names genes by KEGG entries, such as sjp:SJA_C1. These are probably homologs, not this organism's own genes.

1. glutathione-S-transferase, EC 2.5.1.18
   GSH + 2,3-Epoxyaflatoxin B1 ⇌ Aflatoxin B1exo-8,9-epoxide-GSH  (cytosol)
   Genes: sjp:SJA_C1-19860 or sdg:SDE12394_06760 or sar:SAR0971 or abs:AZOBR_p1130155

2. 1,1-Dichloroethylene-Epoxide:Glutathione S-(Chloroepoxyethyl)Transferase [2-(S-Glutathionyl)Acetyl-Chloride-Forming], EC 2.5.1.18
   2,2-Dichlorooxirane + GSH ⇌ 2-(S-Glutathionyl)acetyl chloride + Cl- + H+  (cytosol)
   Genes: sjp:SJA_C1-19860 or sdg:SDE12394_06760 or sar:SAR0971 or abs:AZOBR_p1130155

3. Trichloroethene:Glutathione S-(1,2-Dichlorovinyl)Transferase, EC 2.5.1.18
   TCE + GSH ⇌ DCVG + H+ + Cl-  (cytosol)
   Genes: sjp:SJA_C1-19860 or sdg:SDE12394_06760 or sar:SAR0971 or abs:AZOBR_p1130155

4. 2-(S-Glutathionyl)Acetyl-Chloride:Glutathione 2-(S-Glutathionyl)Acetyltransferase, EC 2.5.1.18
   GSH + 2-(S-Glutathionyl)acetyl chloride ⇌ 2-(S-Glutathionyl)acetyl glutathione + H+ + Cl-  (cytosol)
   Genes: sjp:SJA_C1-19860 or sdg:SDE12394_06760 or sar:SAR0971 or abs:AZOBR_p1130155

5. Chloroacetyl-Chloride:Glutathione S-Chloroacetyltransferase, EC 2.5.1.18
   Chloroacetyl chloride + GSH ⇌ S-(2-Chloroacetyl)glutathione + H+ + Cl-  (cytosol)
   Genes: sjp:SJA_C1-19860 or sdg:SDE12394_06760 or sar:SAR0971 or abs:AZOBR_p1130155

6. 1-Nitro-5-Hydroxy-6-Glutathionyl-5,6-Dihydronaphthalene Glutathione-Lyase (Epoxide-Forming), EC 2.5.1.18
   1-Nitronaphthalene-5,6-oxide + GSH ⇌ 1-Nitro-5-hydroxy-6-glutathionyl-5,6-dihydronaphthalene  (cytosol)
   Genes: sjp:SJA_C1-19860 or sdg:SDE12394_06760 or sar:SAR0971 or abs:AZOBR_p1130155

7. 1-Nitro-7-Hydroxy-8-Glutathionyl-7,8-Dihydronaphthalene Glutathione-Lyase (Epoxide-Forming), EC 2.5.1.18
   1-Nitronaphthalene-7,8-oxide + GSH ⇌ 1-Nitro-7-hydroxy-8-glutathionyl-7,8-dihydronaphthalene  (cytosol)
   Genes: sjp:SJA_C1-19860 or sdg:SDE12394_06760 or sar:SAR0971 or abs:AZOBR_p1130155

8. 2,3-Dihydro-2-S-Glutathionyl-3-Hydroxy Bromobenzene Glutathione-Lyase (Epoxide-Forming), EC 2.5.1.18
   Bromobenzene-2,3-oxide + GSH ⇌ 2,3-Dihydro-2-S-glutathionyl-3-hydroxy bromobenzene  (cytosol)
   Genes: sjp:SJA_C1-19860 or sdg:SDE12394_06760 or sar:SAR0971 or abs:AZOBR_p1130155

9. 7,8-dihydro-7-hydroxy-8-S-glutathionyl-benzo[a]pyrene hydrolase, EC 2.5.1.18
   Benzo[a]pyrene-cis-7,8-dihydrodiol + GSH ⇌ 7,8-Dihydro-7-hydroxy-8-S-glutathionyl-benzo[a]pyrene + H2O  (cytosol)
   Genes: sjp:SJA_C1-19860 or sdg:SDE12394_06760 or sar:SAR0971 or abs:AZOBR_p1130155

10. (1S)-Hydroxy-(2S)-Glutathionyl-1,2-Dihydronaphthalene Glutathione-Lyase (Epoxide-Forming), EC 2.5.1.18
   (1S,2R)-Naphthalene epoxide + GSH ⇌ (1S)-Hydroxy-(2S)-glutathionyl-1,2-dihydronaphthalene  (cytosol)
   Genes: sjp:SJA_C1-19860 or sdg:SDE12394_06760 or sar:SAR0971 or abs:AZOBR_p1130155

11. S-(2,2-Dichloro-1-Hydroxy)Ethyl-Glutathione 2,2-Dichloroacetaldehyde-Lyase (Glutathione-Forming), EC 2.5.1.18
   2,2-Dichloroacetaldehyde + GSH ⇌ S-(2,2-Dichloro-1-hydroxy)ethyl glutathione  (cytosol)
   Genes: sjp:SJA_C1-19860 or sdg:SDE12394_06760 or sar:SAR0971 or abs:AZOBR_p1130155

12. 4,5-Dihydro-4-Hydroxy-5-S-Glutathionyl-Benzo[A]Pyrene Glutathione-Lyase (Epoxide-Forming), EC 2.5.1.18
   Benzo[a]pyrene-4,5-oxide + GSH ⇌ 4,5-Dihydro-4-hydroxy-5-S-glutathionyl-benzo[a]pyrene  (cytosol)
   Genes: sjp:SJA_C1-19860 or sdg:SDE12394_06760 or sar:SAR0971 or abs:AZOBR_p1130155

13. 2-Bromoacetaldehyde:Glutathione S-(Formylmethyl)Transferase, EC 2.5.1.18
   2-Bromoacetaldehyde + GSH ⇌ HBr + S-(Formylmethyl)glutathione + H+  (cytosol)
   Genes: sjp:SJA_C1-19860 or sdg:SDE12394_06760 or sar:SAR0971 or abs:AZOBR_p1130155

14. 1,2-Dibromoethane:Glutathione Ethylenetransferase, EC 2.5.1.18
   1,2-Dibromoethane + GSH ⇌ Glutathione episulfonium ion + H+ + 2 HBr  (cytosol)
   Genes: sjp:SJA_C1-19860 or sdg:SDE12394_06760 or sar:SAR0971 or abs:AZOBR_p1130155

15. (1R)-Glutathionyl-(2R)-Hydroxy-1,2-Dihydronaphthalene Glutathione-Lyase (Epoxide-Forming), EC 2.5.1.18
   GSH + (1S,2R)-Naphthalene epoxide ⇌ (1R)-Glutathionyl-(2R)-hydroxy-1,2-dihydronaphthalene  (cytosol)
   Genes: sjp:SJA_C1-19860 or sdg:SDE12394_06760 or sar:SAR0971 or abs:AZOBR_p1130155

16. 3,4-Dihydro-3-Hydroxy-4-S-Glutathionyl Bromobenzene Glutathione-Lyase (Epoxide-Forming), EC 2.5.1.18
   Bromobenzene-3,4-oxide + GSH ⇌ 3,4-Dihydro-3-hydroxy-4-S-glutathionyl bromobenzene  (cytosol)
   Genes: sjp:SJA_C1-19860 or sdg:SDE12394_06760 or sar:SAR0971 or abs:AZOBR_p1130155

17. 1-Nitro-5-Glutathionyl-6-Hydroxy-5,6-Dihydronaphthalene Glutathione-Lyase (Epoxide-Forming), EC 2.5.1.18
   GSH + 1-Nitronaphthalene-5,6-oxide ⇌ 1-Nitro-5-glutathionyl-6-hydroxy-5,6-dihydronaphthalene  (cytosol)
   Genes: sjp:SJA_C1-19860 or sdg:SDE12394_06760 or sar:SAR0971 or abs:AZOBR_p1130155

18. (1R)-Hydroxy-(2R)-Glutathionyl-1,2-Dihydronaphthalene Glutathione-Lyase (Epoxide-Forming), EC 2.5.1.18
   (1R,2S)-Naphthalene epoxide + GSH ⇌ (1R)-Hydroxy-(2R)-glutathionyl-1,2-dihydronaphthalene  (cytosol)
   Genes: sjp:SJA_C1-19860 or sdg:SDE12394_06760 or sar:SAR0971 or abs:AZOBR_p1130155

19. 1-Nitro-7-Glutathionyl-8-Hydroxy-7,8-Dihydronaphthalene Glutathione-Lyase (Epoxide-Forming), EC 2.5.1.18
   GSH + 1-Nitronaphthalene-7,8-oxide ⇌ 1-Nitro-7-glutathionyl-8-hydroxy-7,8-dihydronaphthalene  (cytosol)
   Genes: sjp:SJA_C1-19860 or sdg:SDE12394_06760 or sar:SAR0971 or abs:AZOBR_p1130155

20. 1,2-Dihydronaphthalene-1,2-diol dehydrogenase, EC 1.3.1.20
   1,2-Dihydronaphthalene-1,2-diol + NADP → 1,2-Naphthalenediol + NADPH + H+  (cytosol)
   Genes: pta:HPL003_12505

21. Trichloroethanol:NAD+ oxidoreductase, EC 1.1.1.1
   Chloral hydrate + NADH + H+ ⇌ Trichloroethanol + H2O + NAD  (cytosol)
   Genes: sds:SDEG_0062